One subsystem of E_rectale_ATCC33656 (cumbof/muODE), a genome-scale metabolic model of an organism or community that the file does not name: 5 reactions and 2 genes.

- L-Glutamine ⇌ D-Glutamine in the cytosol. glutamine racemase (EC 5.1.1.10, 5.1.1.1), encoded by NC_012781_1_1737 or NC_012781_1_2060.
- L-Serine ⇌ D-Serine in the cytosol. serine racemase (EC 5.1.1.10, 5.1.1.1), encoded by NC_012781_1_1737 or NC_012781_1_2060.
- Ornithine ⇌ D-Ornithine in the cytosol. ornithine racemase (EC 5.1.1.10, 5.1.1.1), encoded by NC_012781_1_1737 or NC_012781_1_2060.
- L-Cysteine ⇌ D-Cysteine in the cytosol. 2-Amino-3-mercaptopropionic acid racemase (EC 5.1.1.10, 5.1.1.1), encoded by NC_012781_1_1737 or NC_012781_1_2060.
- L-Amino acid ⇌ D-Amino acid in the cytosol. amino-acid racemase (EC 5.1.1.10, 5.1.1.1), encoded by NC_012781_1_1737 or NC_012781_1_2060.

Subsystem: staphyloferrin A biosynthesis